Fructose and mannose metabolism in Chthonomonas sp. UBA2387
Subsystem of 1946334.0 (lanl/friendlyNets), a genome-scale metabolic model of Chthonomonas sp. UBA2387. It holds 6 reactions and 5 genes.
The model file names no subsystems; reactions are grouped by the subsystem or pathway that their identifiers have in BiGG, VMH, KEGG or MetaCyc, so a group may be only a fragment of its pathway.

reaction | equation | compartment | EC | gene rule | PMID
D-Glucitol:NAD+ 2-oxidoreductase | Sorbitol + NAD <-> D-Fructose + NADH + H+ | cytosol | 1.1.1.124, 1.1.1.138, 1.1.1.14 | MBL8048509.1 | -
D-Mannose 6-phosphate 1,6-phosphomutase | D-mannose-6-phosphate <-> D-Mannose1-phosphate | cytosol | 5.4.2.8 | MBL8048487.1 or MBL8048606.1 | -
GTP:alpha-D-mannose-1-phosphate guanylyltransferase | GTP + D-Mannose1-phosphate -> GDP-mannose + PPi | cytosol | 2.7.7.13 | MBL8049255.1 | -
GDP:D-mannose-1-phosphate guanylyltransferase | GDP + D-Mannose1-phosphate -> Phosphate + GDP-mannose | cytosol | 2.7.7.22 | MBL8049255.1 | -
D-Fructose 1-phosphate D-glyceraldehyde-3-phosphate-lyase | Glycerone-phosphate + D-Glyceraldehyde -> D-fructose-1-phosphate | cytosol | 4.1.2.13 | - | -
ATP:D-fructose-1-phosphate 6-phosphotransferase | D-fructose-1-phosphate + ATP -> ADP + H+ + D-fructose-1,6-bisphosphate | cytosol | 2.7.1.56 | MBL8048681.1 | -

Genes: MBL8049255.1, MBL8048681.1, MBL8048509.1, MBL8048487.1, MBL8048606.1